Ubiquinone and other terpenoid-quinone biosynthesis - Staphylococcus aureus subsp. aureus ED98
KEGG pathway sad00130
Organism: Staphylococcus aureus subsp. aureus ED98 (Prokaryotes > Bacteria > Bacilli > Staphylococcus)
Projected from a reference pathway through KEGG orthologs, so not all of it need apply to this organism.
Class: Metabolism > Metabolism of cofactors and vitamins

Ubiquinone (UQ), also called coenzyme Q, and plastoquinone (PQ) are electron carriers in oxidative phosphorylation and photosynthesis, respectively. The quinoid nucleus of ubiquinone is derived from the shikimate pathway; 4-hydroxybenzoate is directly formed from chorismate in bacteria, while it can be formed from either chorismate or tyrosine in yeast. The following biosynthesis of terpenoid moiety involves reactions of prenylation, decarboxylation, and three hydroxylations alternating with three methylations. The order of these reactions are somewhat different between bacteria and yeast. Phylloquinone (vitamin K1), menaquinone (vitamin K2), and tocopherol (vitamin E) are fat-soluble vitamins. Phylloquinone is a compound present in all photosynthetic plants serving as a cofactor for photosystem I-mediated electron transport. Menaquinone is an obligatory component of the electron-transfer pathway in bacteria.

## Menaquinone biosynthesis, chorismate (+ polyprenyl-PP) => menaquinol (module M00116, complete in this genome)
1) Chorismate <=> Isochorismate (R01717, EC 5.4.4.2). Catalysed by menaquinone-specific isochorismate synthase: SAAV_1006.
2) Isochorismate => 2-Succinyl-5-enolpyruvyl-6-hydroxy-3-cyclohexene-1-carboxylate. Isochorismate + 2-Oxoglutarate <=> 2-Succinyl-5-enolpyruvyl-6-hydroxy-3-cyclohexene-1-carboxylate + CO2 (R08165, EC 2.2.1.9). Catalysed by 2-succinyl-5-enolpyruvyl-6-hydroxy-3-cyclohexene-1-carboxylate synthase: menD (SAAV_1007).
3) 2-Succinyl-5-enolpyruvyl-6-hydroxy-3-cyclohexene-1-carboxylate => (1R,6R)-6-Hydroxy-2-succinylcyclohexa-2,4-diene-1-carboxylate. 2-Succinyl-5-enolpyruvyl-6-hydroxy-3-cyclohexene-1-carboxylate <=> (1R,6R)-6-Hydroxy-2-succinylcyclohexa-2,4-diene-1-carboxylate + Pyruvate (R08166, EC 4.2.99.20). Catalysed by 2-succinyl-6-hydroxy-2,4-cyclohexadiene-1-carboxylate synthase: SAAV_1008.
4) (1R,6R)-6-Hydroxy-2-succinylcyclohexa-2,4-diene-1-carboxylate => 2-Succinylbenzoate. 2-Succinylbenzoate + H2O <=> (1R,6R)-6-Hydroxy-2-succinylcyclohexa-2,4-diene-1-carboxylate (R04031, EC 4.2.1.113). Catalysed by o-succinylbenzoate synthase: SAAV_1805.
5) 2-Succinylbenzoate => 2-Succinylbenzoyl-CoA. ATP + 2-Succinylbenzoate + CoA <=> AMP + Diphosphate + 2-Succinylbenzoyl-CoA (R04030, EC 6.2.1.26). Catalysed by o-succinylbenzoate---CoA ligase: SAAV_1806.
6) 2-Succinylbenzoyl-CoA <=> 1,4-Dihydroxy-2-naphthoyl-CoA. 2-Succinylbenzoyl-CoA <=> 1,4-Dihydroxy-2-naphthoyl-CoA + H2O (R07263, EC 4.1.3.36). Catalysed by naphthoate synthase: menB (SAAV_1009).
7) 1,4-Dihydroxy-2-naphthoyl-CoA => 1,4-Dihydroxy-2-naphthoate. 1,4-Dihydroxy-2-naphthoyl-CoA + H2O <=> 1,4-Dihydroxy-2-naphthoate + CoA (R07262, EC 3.1.2.28). Catalysed by 1,4-dihydroxy-2-naphthoyl-CoA hydrolase: SAAV_0905.
8) 1,4-Dihydroxy-2-naphthoate + all-trans-Polyprenyl diphosphate => Demethylmenaquinol. all-trans-Polyprenyl diphosphate + 1,4-Dihydroxy-2-naphthoate <=> Demethylmenaquinol + Diphosphate + CO2 (R10757, EC 2.5.1.74). Catalysed by 1,4-dihydroxy-2-naphthoate polyprenyltransferase: menA (SAAV_1005).
9) Demethylmenaquinol => Menaquinol. Demethylmenaquinol + S-Adenosyl-L-methionine <=> Menaquinol + S-Adenosyl-L-homocysteine (R09736, EC 2.1.1.163). Catalysed by demethylmenaquinone methyltransferase / 2-methoxy-6-polyprenyl-1,4-benzoquinol methylase: ubiE (SAAV_1458).

## Further reactions
  2-Methoxy-6-all-trans-polyprenyl-1,4-benzoquinol => 5-Methoxy-2-methyl-3-(all-trans-polyprenyl)benzene-1,4-diol. S-Adenosyl-L-methionine + 2-Methoxy-6-all-trans-polyprenyl-1,4-benzoquinol <=> S-Adenosyl-L-homocysteine + 5-Methoxy-2-methyl-3-(all-trans-polyprenyl)benzene-1,4-diol (R09737, EC 2.1.1.201). Catalysed by demethylmenaquinone methyltransferase / 2-methoxy-6-polyprenyl-1,4-benzoquinol methylase: ubiE.
  2-Polyprenyl-6-methoxy-1,4-benzoquinone + S-Adenosyl-L-methionine <=> 2-Polyprenyl-3-methyl-6-methoxy-1,4-benzoquinone + S-Adenosyl-L-homocysteine (R08774). Catalysed by demethylmenaquinone methyltransferase / 2-methoxy-6-polyprenyl-1,4-benzoquinol methylase: ubiE.

## Compounds on the reference map, across all species
L-Tyrosine; 4-Hydroxybenzoate; p-Coumaroyl-CoA; Chorismate; Geranyl diphosphate; Geranylgeranyl diphosphate; Ubiquinol; trans-Cinnamate; Homogentisate; 4-Coumarate; Menaquinone; Isochorismate; 3-(4-Hydroxyphenyl)pyruvate; Phylloquinone; alpha-Tocopherol; gamma-Tocopherol; 2-Succinylbenzoate; 4-Hydroxybenzoyl-CoA; 2-Succinylbenzoyl-CoA; Phylloquinol; 1,4-Dihydroxy-2-naphthoate; (R)-3-(4-Hydroxyphenyl)lactate; 4-(beta-D-Glucosyloxy)benzoate; all-trans-Nonaprenyl diphosphate; Phytyl diphosphate; 2-Polyprenylphenol; (1R,6R)-6-Hydroxy-2-succinylcyclohexa-2,4-diene-1-carboxylate; Menaquinol; all-trans-Polyprenyl diphosphate; 4-Hydroxy-3-polyprenylbenzoate; Vitamin K1 epoxide; Spirodilactone; Geranylhydroquinone; 2-Phytyl-1,4-naphthoquinone; delta-Tocopherol; beta-Tocopherol; alpha-Tocotrienol; beta-Tocotrienol; gamma-Tocotrienol; delta-Tocotrienol; 1,4-Dihydroxy-2-naphthoyl-CoA; 2-Methyl-6-phytylquinol; 2,3-Dimethyl-5-phytylquinol; 2-Succinyl-5-enolpyruvyl-6-hydroxy-3-cyclohexene-1-carboxylate; Plastoquinol-9; Futalosine; Dehypoxanthine futalosine; Cyclic dehypoxanthine futalosine; 1,4-Dihydroxy-6-naphthoate; Shikonin; 2-Polyprenyl-6-hydroxyphenol; 2-Polyprenyl-6-methoxyphenol; 3,4-Dihydroxy-5-polyprenylbenzoate; 3-Methoxy-4-hydroxy-5-polyprenylbenzoate; 2-Methyl-6-solanyl-1,4-benzoquinol; Geranyl-hydroxybenzoate; 3''-Hydroxy-geranylhydroquinone; Deoxyshikonin; Dihydroechinofuran; Dihydroshikonofuran; Demethylmenaquinol; 2-Methoxy-6-all-trans-polyprenyl-1,4-benzoquinol; 5-Methoxy-2-methyl-3-(all-trans-polyprenyl)benzene-1,4-diol; 2,3-Epoxymenaquinone; 6-Geranylgeranyl-2-methylbenzene-1,4-diol; 6-Geranylgeranyl-2,3-dimethylbenzene-1,4-diol; 3-[(1-Carboxyvinyl)oxy]benzoate; 6-Amino-6-deoxyfutalosine; Demethylphylloquinol; 3-Demethylubiquinol; 2-Carboxy-1,4-naphthoquinone

## Modules complete in this genome
  Menaquinone biosynthesis, chorismate (+ polyprenyl-PP) => menaquinol (M00116)

## Related pathways
  Oxidative phosphorylation; Phenylalanine, tyrosine and tryptophan biosynthesis; Terpenoid backbone biosynthesis
